One subsystem of MALME_3M (SysBioChalmers/EnzymeConstrained_humanModels), a genome-scale metabolic model of Homo sapiens: 71 reactions and 57 genes.

reaction | equation | compartment | EC | gene rule | PMID
HMR_4214 | O2 + tryptophan => L-formylkynurenine | cytosol | 1.13.11.11, 1.13.11.52 | TDO2 | 10564724, 446865, 7514170
HMR_4216 | H2O + L-formylkynurenine => formate + H+ + kynurenine | cytosol | 3.5.1.49, 3.5.1.9 | AFMID | -
HMR_4222 | 4-hydroxy-2-quinolinecarboxylic acid + glutamate + H2O <=> AKG + kynurenine | cytosol | 2.6.1.7 | AADAT or KYAT3 or KYAT1 | 10756023
HMR_4244 | 3-hydroxy-L-kynurenine + AKG => 4-(2-amino-3-hydroxyphenyl)-2,4-dioxobutanoate + glutamate | cytosol | 2.6.1.7 | AADAT or KYAT3 or KYAT1 | 1017797
HMR_4246 | 3-hydroxy-L-kynurenine + AKG <=> glutamate + H2O + xanthurenate | cytosol | 2.6.1.7 | AADAT or KYAT3 or KYAT1 | 10559215, 8908429
HMR_6725 | AKG + phenylalanine <=> glutamate + phenylpyruvate | cytosol | 2.6.1.1, 2.6.1.5, 2.6.1.57 | GOT1 or GOT2 | -
HMR_6768 | AKG + tyrosine => 4-hydroxyphenylpyruvate + glutamate | cytosol | 2.6.1.1, 2.6.1.5, 2.6.1.57 | GOT1 or GOT2 | 15865, 3207426, 4396841, 7719646, 7999802
HMR_4224 | H2O + kynurenine => alanine + anthranilate + H+ | cytosol | 3.7.1.3 | KYNU | 12850267, 2243296, 2732805, 377059, 501446, 6027578, 6466295
HMR_4218 | H2O + L-formylkynurenine => alanine + formylanthranilate + H+ | cytosol | 3.7.1.3 | KYNU | 11354681, 162555, 17334708, 1772066
HMR_4219 | formylanthranilate + H2O => anthranilate + formate + H+ | cytosol | 3.5.1.9 | AFMID | 4140137, 4190298
HMR_4225 | 3-hydroxy-L-kynurenine + H2O => 3-hydroxyanthranilate + alanine | cytosol | 3.7.1.3 | KYNU | -
HMR_4242 | glutaryl-CoA + H+ + ubiquinone => CO2 + crotonyl-CoA + ubiquinol | mitochondria | 1.3.8.6 | GCDH | 3081514
HMR_4243 | FAD + glutaryl-CoA + H+ => CO2 + crotonyl-CoA + FADH2 | mitochondria | 1.3.8.6 | GCDH | -
HMR_6713 | H2O + O2 + tryptamine => H+ + H2O2 + indole-3-acetaldehyde + NH3 | cytosol | 1.4.3.4, 1.4.3.22 | MAOB or MAOA | -
HMR_6714 | H2O + indole-3-acetaldehyde + NAD+ => 2 H+ + indoleacetate + NADH | cytosol | 1.2.1.3 | ALDH3A2 or ALDH2 or ALDH1B1 or ALDH9A1 or ALDH7A1 | -
HMR_6715 | indoleacetate + SAM => methyl-indole-3-acetate + SAH | cytosol | 2.1.1.6 | COMT or LRRC51 or TOMT | 8527006
HMR_6716 | 5-hydroxy-L-tryptophan + O2 => 5-hydroxy-N-formylkynurenine | cytosol | 1.13.11.52 | IDO1 | -
HMR_6717 | 5-hydroxy-N-formylkynurenine + H2O => 5-hydroxykynurenine + formate + H+ | cytosol | 3.5.1.9 | AFMID | -
L-Tyrosine:Oxygen Oxidoreductase | 2 H+ + O2 + tyrosine => H2O + L-dopa | cytosol | 1.14.18.1 | TYR | -
HMR_6730 | L-dopa + SAM => 3-O-methyldopa + H+ + SAH | cytosol | 2.1.1.6 | COMT or LRRC51 or TOMT | 12075857
HMR_6734 | H2O + salsolinol <=> acetaldehyde + dopamine | cytosol | - | - | 8891913, 10556560
HMR_6758 | dopamine + H2O + O2 => 3,4-dihydroxyphenylacetaldehyde + H+ + H2O2 + NH3 | cytosol | 1.4.3.4, 1.4.3.6, 1.4.3.21, 1.4.3.22 | MAOB or MAOA | -
HMR_6760 | 3,4-dihydroxyphenylacetaldehyde + H2O + NAD+ => 3,4-dihydroxyphenylacetate + 2 H+ + NADH | cytosol | 1.2.1.5 | ALDH3B1 or ALDH1A3 | -
HMR_6762 | 3,4-dihydroxyphenylacetate + SAM => H+ + homovanillate + SAH | cytosol | 2.1.1.6 | COMT or LRRC51 or TOMT | -
HMR_6761 | 3,4-dihydroxyphenylacetaldehyde + H2O + NADP+ => 3,4-dihydroxyphenylacetate + 2 H+ + NADPH | cytosol | 1.2.1.5 | ALDH3B1 or ALDH1A3 | -
HMR_6763 | dopamine + SAM => 3-methoxytyramine + H+ + SAH | cytosol | 2.1.1.6 | COMT or LRRC51 or TOMT | -
HMR_6764 | 3-methoxytyramine + H2O + O2 => 3-methoxy-4-hydroxyphenylacetaldehyde + H+ + H2O2 + NH3 | cytosol | 1.4.3.4 | MAOB or MAOA | -
HMR_6766 | 3-methoxy-4-hydroxyphenylacetaldehyde + H2O + NAD+ => 2 H+ + homovanillate + NADH | cytosol | 1.2.1.5 | ALDH3B1 or ALDH1A3 | 17379813, 18621017
HMR_6767 | 3-methoxy-4-hydroxyphenylacetaldehyde + H2O + NADP+ => 2 H+ + homovanillate + NADPH | cytosol | 1.2.1.5 | ALDH3B1 or ALDH1A3 | 1898068
HMR_6808 | dopamine + H2O2 <=> dopamine-O-quinone + 2 H2O | cytosol | 1.11.1.7 | PRDX6 | 9164836
HMR_6811 | 5-S-glutathionyl-dopamine <=> dopamine-O-quinone + GSH | cytosol | 2.5.1.18 | GSTO2 or GSTP1 or MGST2 or GSTT2 or GSTZ1 or GSTT2B or GSTM1 or GSTM3 or MGST3 or GSTO1 or GSTM4 or GSTA4 or GSTK1 or GSTM2 | 9164836, 10903891
HMR_6813 | dopaminochrome + 2 H+ + H2O <=> dopamine-O-quinone + H2O2 | cytosol | 1.11.1.7, 1.11.1.8, 1.11.2.2 | PRDX6 | -
HMR_6815 | 5-S-glutathionyl-aminochrome reduced <=> dopaminochrome + GSH | cytosol | 2.5.1.18 | GSTO2 or GSTP1 or MGST2 or GSTT2 or GSTZ1 or GSTT2B or GSTM1 or GSTM3 or MGST3 or GSTO1 or GSTM4 or GSTA4 or GSTK1 or GSTM2 | 9503014, 8307579, 9480897, 2034681, 2345169, 8276420, 8473333, 1885604, 7587384, 8617495, 7789971, 9396740, 9417084, 8703034, 9278457, 10783391, 12618591, 12042665, 12720545, 14742434
HMR_6817 | dopaminochrome + H+ + NADPH <=> leukoaminochrome + NADP+ | cytosol | 1.6.5.5 | CRYZ | 9164836
HMR_6883 | 5-S-glutathionyl-L-dopa <=> GSH + L-dopaquinone | cytosol | 2.5.1.18 | GSTO2 or GSTP1 or MGST2 or GSTT2 or GSTZ1 or GSTT2B or GSTM1 or GSTM3 or MGST3 or GSTO1 or GSTM4 or GSTA4 or GSTK1 or GSTM2 | 10903891
HMR_6875 | 2-carboxy-2,3-dihydro-5,6-dihydroxyindole + H+ <=> L-dopaquinone | cytosol | - | - | 11744399
HMR_6736 | salsolinol + SAM => H+ + N-methylsalsolinol + SAH | cytosol | 2.1.1.6 | COMT or LRRC51 or TOMT | 10556560, 8891913
HMR_6745 | adrenaline + H2O + O2 => 3,4-dihydroxymandelaldehyde + H2O2 + methylamine | cytosol | 1.4.3.4 | MAOB or MAOA | -
HMR_6753 | 3,4-dihydroxymandelaldehyde + H2O + NAD+ => 3,4-dihydroxymandelate + 2 H+ + NADH | cytosol | 1.2.1.5 | ALDH3B1 or ALDH1A3 | 10424772, 11958479, 3466164
Catechol O-Methyltransferase | 3,4-dihydroxymandelate + SAM <=> H+ + SAH + vanillylmandelate | cytosol | 2.1.1.6 | COMT or LRRC51 or TOMT | -
HMR_6754 | 3,4-dihydroxymandelaldehyde + H2O + NADP+ => 3,4-dihydroxymandelate + 2 H+ + NADPH | cytosol | 1.2.1.5 | ALDH3B1 or ALDH1A3 | 11790142, 12604221
HMR_6756 | 3,4-dihydroxymandelaldehyde + H+ + NADH <=> 3,4-dihydroxyphenylethyleneglycol + NAD+ | cytosol | 1.1.1.1 | ADHFE1 or ADH5 | -
HMR_6746 | adrenaline + SAM => H+ + L-metanephrine + SAH | cytosol | 2.1.1.6 | COMT or LRRC51 or TOMT | -
L-Metanephrine:Oxygen Oxidoreductase (Deaminating) (Flavin-Containing) | H2O + L-metanephrine + O2 => 3-methoxy-4-hydroxyphenylglycolaldehyde + H2O2 + methylamine | cytosol | 1.4.3.4 | MAOB or MAOA | -
HMR_6748 | 3-methoxy-4-hydroxyphenylglycolaldehyde + H2O + NAD+ => 2 H+ + NADH + vanillylmandelate | cytosol | 1.2.1.5 | ALDH3B1 or ALDH1A3 | 17379813, 18621017
HMR_6749 | 3-methoxy-4-hydroxyphenylglycolaldehyde + H2O + NADP+ => 2 H+ + NADPH + vanillylmandelate | cytosol | 1.2.1.5 | ALDH3B1 or ALDH1A3 | 17379813, 18621017
HMR_6750 | noradrenaline + SAM => H+ + normetanephrine + SAH | cytosol | 2.1.1.6 | COMT or LRRC51 or TOMT | -
HMR_6751 | H2O + normetanephrine + O2 => 3-methoxy-4-hydroxyphenylglycolaldehyde + H+ + H2O2 + NH3 | cytosol | 1.4.3.4 | MAOB or MAOA | -
HMR_6752 | H2O + noradrenaline + O2 => 3,4-dihydroxymandelaldehyde + H+ + H2O2 + NH3 | cytosol | 1.4.3.4 | MAOB or MAOA | -
HMR_6774 | homogentisate + O2 => 4-maleylacetoacetate + H+ | cytosol | 1.13.11.5 | HGD | 7705358, 9244427
HMR_6776 | 4-maleylacetoacetate => fumarylacetoacetate | cytosol | 5.2.1.2 | GSTZ1 | -
HMR_6778 | fumarylacetoacetate + H2O => acetoacetate + fumarate + H+ | cytosol | 3.7.1.2 | FAH | 8364576
HMR_6788 | SAM + tyramine => H+ + N-methyltyramine + SAH | cytosol | 2.1.1.49, 2.1.1.6 | COMT or LRRC51 or TOMT | 9813302, 10552930
HMR_6802 | N-methyltyramine + SAM => H+ + hordenine + SAH | cytosol | 2.1.1.- | - | -
HMR_6803 | hordenine + O2 => H2O + N,N-dimethyldopaminequinone | cytosol | 1.14.18.1 | TYR | 10620346
HMR_6789 | H2O + O2 + tyramine => 4-hydroxyphenylacetaldehyde + H+ + H2O2 + NH3 | cytosol | 1.4.3.4, 1.4.3.21 | MAOB or MAOA | -
HMR_6790 | 4-hydroxyphenylacetaldehyde + H2O + NAD+ => 4-hydroxyphenylacetate + 2 H+ + NADH | cytosol | 1.2.1.5 | ALDH3B1 or ALDH1A3 | -
HMR_6791 | 4-hydroxyphenylacetaldehyde + H2O + NADP+ => 4-hydroxyphenylacetate + 2 H+ + NADPH | cytosol | 1.2.1.5 | ALDH3B1 or ALDH1A3 | -
HMR_6800 | 3,5,3,5-tetraiodo-L-thyronine-beta-D-glucuronoside + H+ + UDP <=> thyroxine + UDP-glucuronate | cytosol | 2.4.1.17 | UGT2B7 | 7263841, 8405382
HMR_6836 | 3,3,5-triiodo-L-thyronine-beta-D-glucuronoside + H+ + UDP <=> reverse triiodthyronine + UDP-glucuronate | cytosol | 2.4.1.17 | UGT2B7 | 1339448, 7263841, 8405382
Steryl-Sulfatase | 3,5,3-triiodothyronine-4-sulfate + H2O => H+ + reverse triiodthyronine + sulfate | cytosol | 3.1.6.2 | STS | 3988241, 8767510, 2765556, 7263841, 11861502
L-Tyrosine, L-Dopa:Oxygen Oxidoreductase | O2 + tyrosine => H2O + L-dopaquinone | cytosol | 1.14.18.1 | TYR | -
HMR_6888 | L-dopachrome => 5,6-dihydroxyindole-2-carboxylate | cytosol | 5.3.3.12 | DCT | -
HMR_6889 | 5,6-dihydroxyindole-2-carboxylate + O2 => 5,6-indolequinone-2-carboxylate + H2O2 | cytosol | 1.1.3.-, 1.14.18.1 | TYR or TYRP1 | 11171088
L-Phenylalanine:Oxygen Oxidoreductase (Decarboxylating) | O2 + phenylalanine => 2-phenylacetamide + CO2 + H2O | cytosol | 1.11.1.7 | PRDX6 | -
HMR_6829 | 3,3-diiodo-L-thyronine + PAPS => 3,3-diiodo-L-thyronine-4-O-sulfate + H+ + PAP | cytosol | 2.8.2.- | NDST1 or UST or CHST10 or HS6ST1 or HS2ST1 or NDST2 or CHST2 or CHST6 or GAL3ST4 | 10199779, 9463486, 8767510, 11397879, 12039030
HMR_6831 | 3,3-diiodo-L-thyronine-4-O-sulfate + H2O => 3,3-diiodo-L-thyronine + H+ + sulfate | cytosol | 3.1.6.2 | STS | 8767510, 2765556, 7263841, 11861502, 3988241
HMR 6844 | 3,5-diiodo-L-thyronine + PAPS => 3,5-diiodo-L-thyronine-4-O-sulfate + H+ + PAP | cytosol | 2.8.2.- | SULT1C2 | 10199779, 9463486, 8767510, 11397879, 12039030
HMR_6845 | 3,5-diiodo-L-thyronine-4-O-sulfate + H2O => 3,5-diiodo-L-thyronine + H+ + sulfate | cytosol | 3.1.6.2 | STS | 3988241, 8767510, 2765556, 7263841, 11861502
HMR 6850 | 3-monoiodo-L-thyronine + PAPS => 3-monoiodo-L-thyronine-4-O-sulfate + H+ + PAP | cytosol | 2.8.2.- | SULT1C2 | 10199779, 9463486, 8767510, 11397879, 12039030
HMR_6851 | 3-monoiodo-L-thyronine-4-O-sulfate + H2O => 3-monoiodo-L-thyronine + H+ + sulfate | cytosol | 3.1.6.2 | STS | 3988241, 8767510, 2765556, 7263841, 11861502

Subsystem: Phenylalanine, tyrosine and tryptophan biosynthesis